Cardiolipin Biosynthesis CL(16:0/18:1(9Z)/20:5(5Z,8Z,11Z,14Z,17Z)/20:4(5Z,8Z,11Z,14Z)) (SMP0280652)

Organism: Mus musculus
Category: Metabolite Pathway / Metabolic

Summary
Cardiolipin (CL) is an important component of the inner mitochondrial membrane where it constitutes about 20% of the total lipid composition. It is essential for the optimal function of numerous enzymes that are involved in mitochondrial energy metabolism (Wikipedia). Cardiolipin biosynthesis occurs mainly in the mitochondria, but there also exists an alternative synthesis route for CDP-diacylglycerol that takes place in the endoplasmic reticulum. This second route may supplement this pathway. All membrane-localized enzymes are coloured dark green in the image. First, dihydroxyacetone phosphate (or glycerone phosphate) from glycolysis is used by the cytosolic enzyme glycerol-3-phosphate dehydrogenase [NAD(+)] to synthesize sn-glycerol 3-phosphate. Second, the mitochondrial outer membrane enzyme glycerol-3-phosphate acyltransferase esterifies an acyl-group to the sn-1 position of sn-glycerol 3-phosphate to form 1-acyl-sn-glycerol 3-phosphate (lysophosphatidic acid or LPA). Third, the enzyme 1-acyl-sn-glycerol-3-phosphate acyltransferase converts LPA into phosphatidic acid (PA or 1,2-diacyl-sn-glycerol 3-phosphate) by esterifying an acyl-group to the sn-2 position of the glycerol backbone. PA is then transferred to the inner mitochondrial membrane to continue cardiolipin synthesis. Fourth, magnesium-dependent phosphatidate cytidylyltransferase catalyzes the conversion of PA into CDP-diacylglycerol. Fifth, CDP-diacylglycerol--glycerol-3-phosphate 3-phosphatidyltransferase synthesizes phosphatidylglycerophosphate (PGP). Sixth, phosphatidylglycerophosphatase and protein-tyrosine phosphatase dephosphorylates PGP to form phosphatidylglycerol (PG). Last, cardiolipin synthase catalyzes the synthesis of cardiolipin by transferring a phosphatidyl group from a second CDP-diacylglycerol to PG. It requires a divalent metal cation cofactor.

Reactions among these elements
1. Dihydroxyacetone phosphate + NADH => Glycerol 3-phosphate + NAD; catalysed by Glycerol-3-phosphate dehydrogenase [NAD(+)], cytoplasmic (Gpd1)
2. LysoPA(16:0/0:0) + Oleoyl-CoA => PA(16:0/18:1(9Z)) + Coenzyme A; catalysed by 1-Acyl-sn-glycerol-3-phosphate acyltransferase epsilon (Agpat5)
3. Cytidine triphosphate + PA(16:0/18:1(9Z)) => Pyrophosphate + CDP-DG(16:0/18:1(9Z)); catalysed by Phosphatidate cytidylyltransferase 2 (Cds2)
4. CDP-DG(16:0/18:1(9Z)) + Glycerol 3-phosphate => PGP(16:0/18:1(9Z)) + Cytidine monophosphate; catalysed by CDP-diacylglycerol--glycerol-3-phosphate 3-phosphatidyltransferase, mitochondrial (Pgs1)

Proteins
Glycerol-3-phosphate dehydrogenase [NAD(+)], cytoplasmic (Gpd1, P13707); Glycerol-3-phosphate dehydrogenase [NAD(+)], cytoplasmic (Gpd1, Q5DTS5); 1-Acyl-sn-glycerol-3-phosphate acyltransferase epsilon (Agpat5, Q9D1E8); 1-acyl-sn-glycerol-3-phosphate acyltransferase epsilon (Agpat5, Q8CGN6); Phosphatidate cytidylyltransferase 2 (Cds2, Q99L43); Phosphatidate cytidylyltransferase 2 (Cds2, Q6NSU1); CDP-diacylglycerol--glycerol-3-phosphate 3-phosphatidyltransferase, mitochondrial (Pgs1, Q8BHF7); CDP-diacylglycerol--glycerol-3-phosphate 3-phosphatidyltransferase, mitochondrial (Pgs1, Q8R4R7); Phosphatidylglycerophosphatase and protein-tyrosine phosphatase 1 (Ptpmt1, Q66GT5); Phosphatidylglycerophosphatase and protein-tyrosine phosphatase 1 (Ptpmt1, Q9D622); Glycerol-3-phosphate acyltransferase; Cardiolipin synthase

Genes in the diagram
Gpam, Crls1

Metabolites
CDP-DG(16:0/18:1(9Z)); Coenzyme A; Cytidine monophosphate; Cytidine triphosphate; Dihydroxyacetone phosphate; Glycerol 3-phosphate; Hydrogen Ion; LysoPA(16:0/0:0); NAD; NADH; Oleoyl-CoA; PA(16:0/18:1(9Z)); PG(16:0/16:0); PGP(16:0/18:1(9Z)); Phosphate; Pyrophosphate; Water

References
PMID 3027100, PMID 3755721, PMID 3015943, PMID 1721057, PMID 16682971, PMID 16141072